Drug metabolism in Staphylococcus epidermidis NIH08001
Subsystem of AGORA2 Staphylococcus epidermidis NIH08001, a genome-scale metabolic model of Staphylococcus epidermidis NIH08001, version 2.01. It holds 7 reactions and 5 genes.

- 5-Aminosalicylic Acid (Mesalamine) [extracellular space] + Acetyl-CoA [cytosol] -> N-Acetyl-5-Aminosalicylic Acid [extracellular space] + CoA [cytosol]. 5-aminosalicylic acid acetylation, encoded by 1155135.3.1563_49.peg.
- O2 [extracellular space] + R788 (Fostamatinib) [extracellular space] -> CO2 [extracellular space] + H+ [cytosol] + phosphate [cytosol] + R406 [extracellular space]. Glycerone Phosphate Phosphohydrolase (Fostamatinib), encoded by 1155135.3.1655.peg.
- Chloramphenicol + H+ + NADPH <-> H2O + NADP+ + Nitrosochloramphenicol in the cytosol. Chloramphenicol Microbiota nitroreduction, encoded by 1155135.3.1770.peg or 1155135.3.1871.peg.
- Clonazepam + 3 H+ + 3 NADPH <-> 7-Aminoclonazepam + 2 H2O + 3 NADP+ in the cytosol. Clonazepam Microbiota nitroreduction, encoded by 1155135.3.1770.peg or 1155135.3.1871.peg.
- Gemcitabine + H2O + H+ -> 2,2-Difluorodeoxyuridine + Ammonium in the cytosol. Cytidine Deaminase (Gemcitabine), encoded by 1155135.3.244.peg.
- Acetyl-CoA [cytosol] + Isoniazid [extracellular space] <-> N-Acetylisoniazid [extracellular space] + CoA [cytosol]. 5-aminosalicylic acid acetylation, encoded by 1155135.3.1563_49.peg.
- 3 H+ + 3 NADPH + Nitrazepam, Benzalin, Neozepam <-> 7-Amino Nitrozepam + 2 H2O + 3 NADP+ in the cytosol. Nitrazepam Microbiota nitroreduction, encoded by 1155135.3.1770.peg or 1155135.3.1871.peg.

Genes: 1155135.3.1563_49.peg, 1155135.3.1655.peg, 1155135.3.1770.peg, 1155135.3.1871.peg, 1155135.3.244.peg